Pathway: Amino sugar and nucleotide sugar metabolism - Chryseobacterium sp. Y16C
KEGG pathway chrt00520
Organism: Chryseobacterium sp. Y16C (Prokaryotes > Bacteria > Bacteroidota > Chryseobacterium)
Genes are placed on KEGG's reference pathway by orthology. The organism may not use every step.
Only part of this genome's gene assignments is listed here.
Class: Metabolism > Glycan biosynthesis and metabolism

[UDP-MurNAc biosynthesis, Fru-6P => UDP-MurNAc (module M00995, partly present)]
1) D-Fructose 6-phosphate => D-Glucosamine 6-phosphate. L-Glutamine + D-Fructose 6-phosphate <=> L-Glutamate + D-Glucosamine 6-phosphate (R00768, EC 2.6.1.16). Catalysed by glutamine---fructose-6-phosphate transaminase (isomerizing): glmS (MKS83_18040).
2) D-Glucosamine 6-phosphate <=> alpha-D-Glucosamine 1-phosphate. Reaction R02060.
3) alpha-D-Glucosamine 1-phosphate => N-Acetyl-alpha-D-glucosamine 1-phosphate. Reaction R05332.
4) N-Acetyl-alpha-D-glucosamine 1-phosphate => UDP-N-acetyl-alpha-D-glucosamine. Reaction R00416.
5) UDP-N-acetyl-alpha-D-glucosamine => UDP-N-acetyl-3-(1-carboxyvinyl)-D-glucosamine. Phosphoenolpyruvate + UDP-N-acetyl-alpha-D-glucosamine <=> UDP-N-acetyl-3-(1-carboxyvinyl)-D-glucosamine + Orthophosphate (R00660, EC 2.5.1.7). Catalysed by UDP-N-acetylglucosamine 1-carboxyvinyltransferase: murA (MKS83_09485).
6) UDP-N-acetyl-3-(1-carboxyvinyl)-D-glucosamine => UDP-N-acetylmuramate. UDP-N-acetylmuramate + NAD+ <=> UDP-N-acetyl-3-(1-carboxyvinyl)-D-glucosamine + NADH + H+ (R03191, EC 1.3.1.98). Catalysed by UDP-N-acetylmuramate dehydrogenase: murB (MKS83_09530). Alternatively: UDP-N-acetylmuramate + NADP+ <=> UDP-N-acetyl-3-(1-carboxyvinyl)-D-glucosamine + NADPH + H+ (R03192, EC 1.3.1.98). Catalysed by UDP-N-acetylmuramate dehydrogenase: murB.

[GDP-Man biosynthesis, Man => GDP-Man (module M01015, partly present)]
1) D-Mannose => D-Mannose 6-phosphate. Reaction R01326.
2) D-Mannose 6-phosphate <=> D-Mannose 1-phosphate (R01818, EC 5.4.2.8). Catalysed by phosphomannomutase: glmM (MKS83_14950).
3) D-Mannose 1-phosphate <=> GDP-mannose. GTP + D-Mannose 1-phosphate <=> Diphosphate + GDP-mannose (R00885, EC 2.7.7.13). Catalysed by mannose-1-phosphate guanylyltransferase: MKS83_13995.

[Further reactions]
- 1,6-Anhydro-N-acetyl-beta-muramate => N-Acetylmuramic acid 6-phosphate. ATP + 1,6-Anhydro-N-acetyl-beta-muramate + H2O <=> ADP + N-Acetylmuramic acid 6-phosphate (R12755, EC 2.7.1.170). Catalysed by anhydro-N-acetylmuramic acid kinase: MKS83_07525.
- alpha-D-Galactose => alpha-D-Galactose 1-phosphate. ATP + alpha-D-Galactose <=> ADP + alpha-D-Galactose 1-phosphate (R01092, EC 2.7.1.6). Catalysed by galactokinase: galK (MKS83_01235).
- UDP-glucuronate <=> UDP-D-galacturonate (R01385, EC 5.1.3.6). Catalysed by UDP-glucuronate 4-epimerase: MKS83_15265.
- UDP-glucose <=> UDP-alpha-D-galactose (R00291, EC 5.1.3.2). Catalysed by UDP-glucose 4-epimerase: galE (MKS83_00230).
- Chitobiose => N-Acetyl-D-glucosamine. Chitobiose + H2O <=> 2 N-Acetyl-D-glucosamine (R00022, EC 3.2.1.52). Catalysed by beta-N-acetylhexosaminidase: MKS83_11935.
- alpha-D-Glucose 6-phosphate <=> beta-D-Fructose 6-phosphate (R02740, EC 5.3.1.9). Catalysed by glucose-6-phosphate isomerase: pgi (MKS83_05390), pgi (MKS83_16195).
- alpha-D-Glucose 6-phosphate <=> D-Fructose 6-phosphate (R13199, EC 5.3.1.9). Catalysed by glucose-6-phosphate isomerase: pgi.
- D-Glucose 1-phosphate <=> ADP-glucose. ATP + D-Glucose 1-phosphate <=> Diphosphate + ADP-glucose (R00948, EC 2.7.7.27). Catalysed by glucose-1-phosphate adenylyltransferase: MKS83_01875.
- D-Glucose 1-phosphate => dTDP-glucose. dTTP + D-Glucose 1-phosphate <=> Diphosphate + dTDP-glucose (R02328, EC 2.7.7.24). Catalysed by glucose-1-phosphate thymidylyltransferase: rfbA (MKS83_12690).
- D-Fructose => D-Fructose 6-phosphate. ATP + D-Fructose <=> ADP + D-Fructose 6-phosphate (R00760, EC 2.7.1.4). Catalysed by fructokinase: MKS83_00590.

[Modules complete in this genome]
- UDP-Gal biosynthesis, Gal => UDP-Gal (M00554)
- UDP-GlcA/GalA biosynthesis, UDP-Glc => UDP-GlcA => UDP-GalA (M00999)
